Pathway: Vitamin B6 metabolism - Rhodospirillum rubrum F11
KEGG pathway rrf00750
Organism: Rhodospirillum rubrum F11 (Prokaryotes > Bacteria > Alphaproteobacteria > Rhodospirillum)
Derived from the reference map by orthology, which does not show that the pathway is active here.
Class: Metabolism > Metabolism of cofactors and vitamins

Pyridoxal phosphate biosynthesis, erythrose-4P => pyridoxal-P (module M00124, partly present)
(1) D-Erythrose 4-phosphate <=> 4-Phospho-D-erythronate. Reaction R01825. No gene is listed for this step.
(2) 4-Phospho-D-erythronate <=> 2-Oxo-3-hydroxy-4-phosphobutanoate. Reaction R04210. No gene is listed for this step.
(3) 2-Oxo-3-hydroxy-4-phosphobutanoate <=> O-Phospho-4-hydroxy-L-threonine. O-Phospho-4-hydroxy-L-threonine + 2-Oxoglutarate <=> 2-Oxo-3-hydroxy-4-phosphobutanoate + L-Glutamate (R05085, EC 2.6.1.52). Catalysed by phosphoserine aminotransferase: F11_05685.
(4) O-Phospho-4-hydroxy-L-threonine => 2-Amino-3-oxo-4-phosphonooxybutyrate. O-Phospho-4-hydroxy-L-threonine + NAD+ <=> 2-Amino-3-oxo-4-phosphonooxybutyrate + NADH + H+ (R05681, EC 1.1.1.262). Catalysed by 4-hydroxythreonine-4-phosphate dehydrogenase: F11_02210.
(5) 2-Amino-3-oxo-4-phosphonooxybutyrate => 3-Amino-2-oxopropyl phosphate. 2-Amino-3-oxo-4-phosphonooxybutyrate <=> 3-Amino-2-oxopropyl phosphate + CO2 (R07406, EC 1.1.1.262). Catalysed by 4-hydroxythreonine-4-phosphate dehydrogenase: F11_02210.
(6) 3-Amino-2-oxopropyl phosphate => Pyridoxine phosphate. 3-Amino-2-oxopropyl phosphate + 1-Deoxy-D-xylulose 5-phosphate <=> Pyridoxine phosphate + Orthophosphate + 2 H2O (R05838, EC 2.6.99.2). Catalysed by pyridoxine 5-phosphate synthase: F11_09530.
(7) Pyridoxine phosphate => Pyridoxal phosphate. Pyridoxine phosphate + Oxygen <=> Hydrogen peroxide + Pyridoxal phosphate (R00278, EC 1.4.3.5). Catalysed by pyridoxamine 5'-phosphate oxidase: F11_13500.

Further reactions
* O-Phospho-4-hydroxy-L-threonine => 4-Hydroxy-L-threonine. O-Phospho-4-hydroxy-L-threonine + H2O <=> 4-Hydroxy-L-threonine + Orthophosphate (R05086, EC 4.2.3.1). Catalysed by threonine synthase: F11_16560.
* Pyridoxine <=> Pyridoxal. Pyridoxine + NADP+ <=> Pyridoxal + NADPH + H+ (R01708, EC 1.1.1.65). Catalysed by pyridoxine 4-dehydrogenase: F11_18180.
* Pyridoxal => Pyridoxal phosphate. ATP + Pyridoxal <=> ADP + Pyridoxal phosphate (R00174, EC 2.7.1.35). Catalysed by pyridoxine kinase: F11_05905, F11_06210.
* Pyridoxine <=> Pyridoxal. Pyridoxine + Oxygen <=> Pyridoxal + Hydrogen peroxide (R01711, EC 1.4.3.5). Catalysed by pyridoxamine 5'-phosphate oxidase: F11_13500.
* Pyridoxine => Pyridoxine phosphate. ATP + Pyridoxine <=> ADP + Pyridoxine phosphate (R01909, EC 2.7.1.35). Catalysed by pyridoxine kinase: F11_05905, F11_06210.
* Pyridoxamine phosphate => Pyridoxal phosphate. Pyridoxamine phosphate + H2O + Oxygen <=> Pyridoxal phosphate + Ammonia + Hydrogen peroxide (R00277, EC 1.4.3.5). Catalysed by pyridoxamine 5'-phosphate oxidase: F11_13500.
* Pyridoxamine <=> Pyridoxal. Pyridoxamine + H2O + Oxygen <=> Pyridoxal + Ammonia + Hydrogen peroxide (R01710, EC 1.4.3.5). Catalysed by pyridoxamine 5'-phosphate oxidase: F11_13500.
* Pyridoxamine <=> Pyridoxal. Pyridoxamine + Pyruvate <=> Pyridoxal + L-Alanine (R01712, EC 2.6.1.30). Catalysed by pyridoxamine---pyruvate transaminase: F11_10330.
* Pyridoxamine => Pyridoxamine phosphate. ATP + Pyridoxamine <=> ADP + Pyridoxamine phosphate (R02493, EC 2.7.1.35). Catalysed by pyridoxine kinase: F11_05905, F11_06210.
